Membrane Lipid Metabolism in Klebsiella pneumoniae strain iKP_HM1190
Subsystem of iYL1228 strain model iKP_HM1190, a genome-scale metabolic model of Klebsiella pneumoniae strain iKP_HM1190. It holds 41 reactions and 16 genes.

reaction | equation | compartment | EC | gene rule | PMID
ACOAD8f: Acyl-CoA dehydrogenase (octadecanoyl-CoA) | FAD + Stearoyl-CoA (n-C18:0CoA) <-> FADH2 + Trans-Octadec-2-enoyl-CoA | cytosol | - | KPHM_01295 | -
ECOAH8: 3-hydroxyacyl-CoA dehydratase (3-hydroxyoctadecanoyl-CoA) | (S)-3-Hydroxyoctadecanoyl-CoA <-> H2O + Trans-Octadec-2-enoyl-CoA | cytosol | 4.2.1.134, 4.2.1.17 | KPHM_04241 or KPHM_01266 | -
ECOAH1: 3-hydroxyacyl-CoA dehydratase (3-hydroxybutanoyl-CoA) | (S)-3-Hydroxybutanoyl-CoA <-> Crotonoyl-CoA + H2O | cytosol | 4.2.1.150, 4.2.1.17, 4.2.1.55 | KPHM_01266 or KPHM_04241 | -
ACOAD1f: Acyl-CoA dehydrogenase (butanoyl-CoA) | Butanoyl-CoA + FAD <-> Crotonoyl-CoA + FADH2 | cytosol | 1.3.3.6, 1.3.8.1, 1.3.8.7 | KPHM_01295 | -
ECOAH2: 3-hydroxyacyl-CoA dehydratase (3-hydroxyhexanoyl-CoA) | (S)-3-Hydroxyhexanoyl-CoA <-> H2O + Trans-Hex-2-enoyl-CoA | cytosol | 4.2.1.17, 4.2.1.74 | KPHM_01266 or KPHM_04241 | -
ACOAD2f: Acyl-CoA dehydrogenase (hexanoyl-CoA) | FAD + Hexanoyl-CoA (n-C6:0CoA) <-> FADH2 + Trans-Hex-2-enoyl-CoA | cytosol | 1.3.99.3 | KPHM_01295 | -
ECOAH3: 3-hydroxyacyl-CoA dehydratase (3-hydroxyoctanoyl-CoA) | (S)-3-Hydroxyoctanoyl-CoA <-> H2O + Trans-Oct-2-enoyl-CoA | cytosol | 4.2.1.17, 4.2.1.74 | KPHM_01266 or KPHM_04241 | -
ACOAD3f: Acyl-CoA dehydrogenase (octanoyl-CoA) | FAD + Octanoyl-CoA (n-C8:0CoA) <-> FADH2 + Trans-Oct-2-enoyl-CoA | cytosol | 1.3.3.6, 1.3.8.7, 1.3.8.8 | KPHM_01295 | -
ECOAH4: 3-hydroxyacyl-CoA dehydratase (3-hydroxydecanoyl-CoA) | (S)-3-Hydroxydecanoyl-CoA <-> Trans-Dec-2-enoyl-CoA + H2O | cytosol | 4.2.1.17, 4.2.1.74 | KPHM_04241 or KPHM_01266 | -
ACOAD4f: Acyl-CoA dehydrogenase (decanoyl-CoA) | Decanoyl-CoA (n-C10:0CoA) + FAD <-> Trans-Dec-2-enoyl-CoA + FADH2 | cytosol | 1.3.99.3 | KPHM_01295 | -
ECOAH5: 3-hydroxyacyl-CoA dehydratase (3-hydroxydodecanoyl-CoA) | (S)-3-Hydroxydodecanoyl-CoA <-> Trans-Dodec-2-enoyl-CoA + H2O | cytosol | 4.2.1.17, 4.2.1.74 | KPHM_04241 or KPHM_01266 | -
ACOAD5f: Acyl-CoA dehydrogenase (dodecanoyl-CoA) | Dodecanoyl-CoA (n-C12:0CoA) + FAD <-> Trans-Dodec-2-enoyl-CoA + FADH2 | cytosol | 1.3.3.6, 1.3.8.7, 1.3.8.8 | KPHM_01295 | -
ECOAH6: 3-hydroxyacyl-CoA dehydratase (3-hydroxytetradecanoyl-CoA) | (S)-3-Hydroxytetradecanoyl-CoA <-> H2O + Trans-Tetradec-2-enoyl-CoA | cytosol | 4.2.1.17, 4.2.1.74 | KPHM_04241 or KPHM_01266 | -
ACOAD6f: Acyl-CoA dehydrogenase (tetradecanoyl-CoA) | FAD + Tetradecanoyl-CoA (n-C14:0CoA) <-> FADH2 + Trans-Tetradec-2-enoyl-CoA | cytosol | 1.3.3.6, 1.3.8.7, 1.3.8.8 | KPHM_01295 | -
ECOAH7: 3-hydroxyacyl-CoA dehydratase (3-hydroxyhexadecanoyl-CoA) | (S)-3-Hydroxyhexadecanoyl-CoA <-> H2O + Trans-Hexadec-2-enoyl-CoA | cytosol | 4.2.1.17, 4.2.1.74 | KPHM_04241 or KPHM_01266 | -
ACOAD7f: Acyl-CoA dehydrogenase (hexadecanoyl-CoA) | FAD + Palmitoyl-CoA (n-C16:0CoA) <-> FADH2 + Trans-Hexadec-2-enoyl-CoA | cytosol | 1.3.3.6, 1.3.8.7, 1.3.8.8 | KPHM_01295 | -
HACD1i: 3-hydroxyacyl-CoA dehydrogenase (acetoacetyl-CoA) | (S)-3-Hydroxybutanoyl-CoA + NAD+ -> Acetoacetyl-CoA + H+ + NADH | cytosol | 1.1.1.35 | KPHM_01266 or KPHM_04241 | -
KAT1: 3-ketoacyl-CoA thiolase | Acetoacetyl-CoA + CoA -> 2 Acetyl-CoA | cytosol | 2.3.1.9 | KPHM_01267 or KPHM_04240 | -
ACCOAC: Acetyl-CoA carboxylase | Acetyl-CoA + ATP C10H12N5O13P3 + Bicarbonate -> ADP C10H12N5O10P2 + H+ + Malonyl CoA C24H33N7O19P3S + Phosphate | cytosol | 6.4.1.2 | KPHM_01249 and KPHM_03348 and KPHM_00375 and KPHM_03349 | -
MCOATA: Malonyl-CoA-ACP transacylase | Acyl carrier protein + Malonyl CoA C24H33N7O19P3S <-> CoA + Malonyl-[acyl-carrier protein] | cytosol | 2.3.1.-, 2.3.1.0, 2.3.1.39 | KPHM_04359 and KPHM_04357 | -
KAS14: Beta-ketoacyl-ACP synthase | Acetyl-ACP + H+ + Malonyl-[acyl-carrier protein] -> Acyl carrier protein + Acetoacetyl-ACP + CO2 | cytosol | 2.3.1.-, 2.3.1.179, 2.3.1.180 | KPHM_04360 or KPHM_01256 | -
ACOATA: Acetyl-CoA ACP transacylase | Acyl carrier protein + Acetyl-CoA <-> Acetyl-ACP + CoA | cytosol | 2.3.1.-, 2.3.1.179, 2.3.1.180 | KPHM_04359 and KPHM_04356 | -
KAS15: Beta-ketoacyl-ACP synthase (2) | Acetyl-CoA + H+ + Malonyl-[acyl-carrier protein] -> Acetoacetyl-ACP + CO2 + CoA | cytosol | 2.3.1.180 | KPHM_04356 | -
MACPD: Malonyl-ACP decarboxylase | H+ + Malonyl-[acyl-carrier protein] -> Acetyl-ACP + CO2 | cytosol | 2.3.1, 4.1.1.87 | KPHM_01256 or (KPHM_04101 and KPHM_04102) | -
HACD2i: 3-hydroxyacyl-CoA dehydrogenase (3-oxohexanoyl-CoA) | (S)-3-Hydroxyhexanoyl-CoA + NAD+ -> 3-Oxohexanoyl-CoA + H+ + NADH | cytosol | 1.1.1.211, 1.1.1.35 | KPHM_01266 or KPHM_04241 | -
ACACT2r: Acetyl-CoA C-acyltransferase (butanoyl-CoA) (r) | 3-Oxohexanoyl-CoA + CoA -> Acetyl-CoA + Butanoyl-CoA | cytosol | 2.3.1.16, 2.3.1.9 | KPHM_04240 or KPHM_01267 | -
HACD3i: 3-hydroxyacyl-CoA dehydrogenase (3-oxooctanoyl-CoA) | (S)-3-Hydroxyoctanoyl-CoA + NAD+ -> 3-Oxooctanoyl-CoA + H+ + NADH | cytosol | 1.1.1.211, 1.1.1.35 | KPHM_04241 or KPHM_01266 | -
ACACT3r: Acetyl-CoA C-acyltransferase (hexanoyl-CoA) (r) | 3-Oxooctanoyl-CoA + CoA -> Acetyl-CoA + Hexanoyl-CoA (n-C6:0CoA) | cytosol | 2.3.1.9 | KPHM_04240 or KPHM_01267 | -
HACD4i: 3-hydroxyacyl-CoA dehydrogenase (3-oxodecanoyl-CoA) | (S)-3-Hydroxydecanoyl-CoA + NAD+ -> 3-Oxodecanoyl-CoA + H+ + NADH | cytosol | 1.1.1.211, 1.1.1.35 | KPHM_04241 or KPHM_01266 | -
ACACT4r: Acetyl-CoA C-acyltransferase (octanoyl-CoA) (r) | 3-Oxodecanoyl-CoA + CoA -> Acetyl-CoA + Octanoyl-CoA (n-C8:0CoA) | cytosol | 2.3.1.16, 2.3.1.9 | KPHM_01267 or KPHM_04240 | -
HACD5i: 3-hydroxyacyl-CoA dehydrogenase (3-oxododecanoyl-CoA) | (S)-3-Hydroxydodecanoyl-CoA + NAD+ -> 3-Oxododecanoyl-CoA + H+ + NADH | cytosol | 1.1.1.211, 1.1.1.35 | KPHM_04241 or KPHM_01266 | -
ACACT5r: Acetyl-CoA C-acyltransferase (decanoyl-CoA) (r) | 3-Oxododecanoyl-CoA + CoA -> Acetyl-CoA + Decanoyl-CoA (n-C10:0CoA) | cytosol | 2.3.1.9 | KPHM_04240 or KPHM_01267 | -
HACD6i: 3-hydroxyacyl-CoA dehydrogenase (3-oxotetradecanoyl-CoA) | (S)-3-Hydroxytetradecanoyl-CoA + NAD+ -> 3-Oxotetradecanoyl-CoA + H+ + NADH | cytosol | 1.1.1.211, 1.1.1.35 | KPHM_04241 or KPHM_01266 | -
ACACT6r: Acetyl-CoA C-acyltransferase (dodecanoyl-CoA) (r) | 3-Oxotetradecanoyl-CoA + CoA -> Acetyl-CoA + Dodecanoyl-CoA (n-C12:0CoA) | cytosol | 2.3.1.16, 2.3.1.9 | KPHM_01267 or KPHM_04240 | -
HACD7i: 3-hydroxyacyl-CoA dehydrogenase (3-oxohexadecanoyl-CoA) | (S)-3-Hydroxyhexadecanoyl-CoA + NAD+ -> 3-Oxohexadecanoyl-CoA + H+ + NADH | cytosol | 1.1.1.211, 1.1.1.35 | KPHM_01266 or KPHM_04241 | -
ACACT7r: Acetyl-CoA C-acyltransferase (tetradecanoyl-CoA) (r) | 3-Oxohexadecanoyl-CoA + CoA -> Acetyl-CoA + Tetradecanoyl-CoA (n-C14:0CoA) | cytosol | 2.3.1.155, 2.3.1.16, 2.3.1.9 | KPHM_01267 or KPHM_04240 | -
HACD8i: 3-hydroxyacyl-CoA dehydrogenase (3-oxooctadecanoyl-CoA) | (S)-3-Hydroxyoctadecanoyl-CoA + NAD+ -> 3-Oxooctadecanoyl-CoA + H+ + NADH | cytosol | 1.1.1.35 | KPHM_04241 or KPHM_01266 | -
ACACT8r: Acetyl-CoA acyltransferase (hexadecanoyl-CoA), (r) | 3-Oxooctadecanoyl-CoA + CoA -> Acetyl-CoA + Palmitoyl-CoA (n-C16:0CoA) | cytosol | - | KPHM_04240 or KPHM_01267 | -
CTECOAI7: 3-cis-2-trans-enoyl-CoA isomerase | Hexadecenoyl-CoA (n-C16:1CoA) -> Trans-Hexadec-2-enoyl-CoA | cytosol | 5.3.3.8 | KPHM_04241 | -
CTECOAI8: 3-cis-2-trans-enoyl-CoA isomerase | Octadecenoyl-CoA (n-C18:1CoA) -> Trans-Octadec-2-enoyl-CoA | cytosol | 5.3.3.8 | KPHM_04241 | -
CTECOAI6: 3-cis-2-trans-enoyl-CoA isomerase | Tetradecenoyl-CoA (n-C14:1CoA) -> Trans-Tetradec-2-enoyl-CoA | cytosol | 5.3.3.8 | KPHM_04241 | -